Phospholipid Biosynthesis CL(10:0/18:0/10:0/18:0) (SMP0561868)

Organism: Escherichia coli (strain ATCC 55124 / KO11)
Category: Metabolite Pathway / Metabolic

Description:
Phospholipids are membrane components in E. coli. The major phospholipids of E. coli are phosphatidylethanolamine, phosphatidylglycerol, and cardiolipin. All phospholipids contain sn-glycerol-3-phosphate esterified with fatty acids at the sn-1 and sn-2 positions. The reaction starts from a glycerone phosphate (dihydroxyacetone phosphate) produced in glycolysis. The glycerone phosphate is transformed into an sn-glycerol 3-phosphate (glycerol 3 phosphate) by NADPH-driven glycerol-3-phosphate dehydrogenase. sn-Glycerol 3-phosphate is transformed to a 1-acyl-sn-glycerol 3-phosphate (lysophosphatidic acid). This can be achieved by an sn-glycerol-3-phosphate acyltransferase that interacts either with a long-chain acyl-CoA or with an acyl-[acp]. The 1-acyl-sn-glycerol 3-phosphate is transformed into a 1,2-diacyl-sn-glycerol 3-phosphate (phosphatidic acid) through a 1-acylglycerol-3-phosphate O-acyltransferase. This compound is then converted into a CPD-diacylglycerol through a CTP phosphatidate cytididyltransferase. CPD-diacylglycerol can be transformed either into an L-1-phosphatidylserine or an L-1-phosphatidylglycerol-phosphate through a phosphatidylserine synthase or a phosphatidylglycerophosphate synthase, respectively. The L-1-phosphatidylserine transforms into L-1-phosphatidylethanolamine through a phosphatidylserine decarboxylase. On the other hand, L-1-phosphatidylglycerol-phosphate gets transformed into an L-1-phosphatidyl-glycerol through a phosphatidylglycerophosphatase. These 2 products combine to produce a cardiolipin and an ethanolamine. The L-1 phosphatidyl-glycerol can also interact with cardiolipin synthase resulting in a glycerol and a cardiolipin.

References:
PMID 8041620, PMID 9278503, PMID 16738553, PMID 10074094, PMID 6251087, PMID 6997313, PMID 1557036, PMID 2995358, PMID 2002065, PMID 9205837, PMID 3042771, PMID 7610040, PMID 3003065, PMID 8195097, PMID 9097040, PMID 2846511, PMID 8940025